Results_151015_negative_control_0.25_iMM904_NADcorrected_1127_FTHFLm (tlawrence3/Tasmanian-Devil): Pentose phosphate pathway
Organism: Saccharomyces cerevisiae S288C
10 reactions and 14 genes.
The model file names no subsystems; reactions are grouped by the subsystem or pathway that their identifiers have in BiGG, VMH, KEGG or MetaCyc, so a group may be only a fragment of its pathway.

1. R_G6PDH2
   D Glucose 6 phosphate + NADP+ => 6 phospho D glucono 1 5 lactone + H + Nicotinamide adenine dinucleotide phosphate reduced  (cytosol)
   Genes: ZWF1

2. 6-phosphogluconolactonase, EC 3.1.1.31
   6 phospho D glucono 1 5 lactone + H2O => 6 Phospho D gluconate + H  (cytosol)
   Genes: SOL1 or SOL3 or SOL4 or SOL2

3. Phosphogluconate dehydrogenase, EC 1.1.1.351, 1.1.1.44
   6 Phospho D gluconate + NADP+ => CO2 + Nicotinamide adenine dinucleotide phosphate reduced + D Ribulose 5 phosphate  (cytosol)
   Genes: GND2 or GND1

4. Ribulose 5-phosphate 3-epimerase, EC 5.1.3.1
   D Ribulose 5 phosphate <=> D Xylulose 5 phosphate  (cytosol)
   Genes: RPE1

5. Transketolase, EC 2.2.1.1
   alpha D Ribose 5 phosphate + D Xylulose 5 phosphate <=> Glyceraldehyde 3 phosphate + Sedoheptulose 7 phosphate  (cytosol)
   Genes: TKL2 or TKL1

6. Transaldolase, EC 2.2.1.2
   Glyceraldehyde 3 phosphate + Sedoheptulose 7 phosphate <=> D Erythrose 4 phosphate + D Fructose 6 phosphate  (cytosol)
   Genes: TAL1 or NQM1

7. Transketolase, EC 2.2.1.1
   D Erythrose 4 phosphate + D Xylulose 5 phosphate <=> D Fructose 6 phosphate + Glyceraldehyde 3 phosphate  (cytosol)
   Genes: TKL1 or TKL2

8. Ribose-5-phosphate isomerase, EC 5.3.1.6
   alpha D Ribose 5 phosphate <=> D Ribulose 5 phosphate  (cytosol)
   Genes: RKI1

9. Glucose 6 phosphate dehydrogenase  endoplasmic reticulum, EC 1.1.1.363, 1.1.1.49
   D Glucose 6 phosphate + NADP+ => 6 phospho D glucono 1 5 lactone + H + Nicotinamide adenine dinucleotide phosphate reduced  (endoplasmic reticulum)

10. Glucose 6 phosphate isomerase, EC 5.1.3.15, 5.3.1.9
   D Glucose 6 phosphate <=> beta D glucose 6 phosphate  (cytosol)
   Genes: PGI1